Pathway: Homologous recombination - Bradyrhizobium japonicum USDA 6
KEGG pathway bju03440
Organism: Bradyrhizobium japonicum USDA 6 (Prokaryotes > Bacteria > Alphaproteobacteria > Bradyrhizobium)
The steps and any description are KEGG's general ones. This genome's genes are matched to them by orthology.
Only part of this genome's gene assignments is listed here.
Class: Genetic Information Processing > Replication and repair

[Genes]
BJ6T_07830: polyribonucleotide nucleotidyltransferase [K00962; EC 2.7.7.8]
BJ6T_11840: DNA polymerase I [K02335; EC 2.7.7.7]
BJ6T_57060: hypothetical protein [K02339; EC 2.7.7.7]
BJ6T_06080: DNA polymerase III epsilon chain [K02342; EC 2.7.7.7]
BJ6T_50250: single-strand DNA-binding protein [K03111]
recA (BJ6T_39800): recombination protein RecA [K03553]
BJ6T_46550: DNA repair protein, RecO [K03584]
recF (BJ6T_08330): DNA replication and repair protein RecF [K03629]
recN (BJ6T_28340): DNA repair protein RecN (Recombination protein N) [K03631]
recQ (BJ6T_02570): ATP-dependent DNA helicase RecQ [K03654; EC 5.6.2.4]
recG (BJ6T_50870): ATP-dependent DNA helicase RecG [K03655; EC 5.6.2.4]
recR (BJ6T_12060): recombination protein RecR [K06187]
recJ (BJ6T_54340): single-stranded-DNA-specific exonuclease [K07462; EC 3.1.-.-]
